Lactobacillus plantarum strain Nizo2877 (Tjmoutinho/Lactobacillus), a genome-scale metabolic model of Lactiplantibacillus plantarum: subsystems with one or two reactions
The model file names no subsystems; reactions are grouped by the subsystem or pathway that their identifiers have in BiGG, VMH, KEGG or MetaCyc, so a group may be only a fragment of its pathway.

Biosynthesis of siderophore group nonribosomal peptides
1. Isochorismate pyruvate-hydrolase, EC 3.3.2.1
   H2O + Isochorismate → Pyruvate + 2,3-Dihydroxy-2,3-dihydrobenzoate  (cytosol)
   Genes: 1590_._155_._peg_._2670

Limonene and pinene degradation
1. trans-2-Methyl-5-isopropylhexa-2,5-dienal dehydrogenase, EC 1.2.1.-
   H2O + NAD + trans-2-Methyl-5-isopropylhexa-2,5-dienal ⇌ NADH + 2 H+ + trans-2-Methyl-5-isopropylhexa-2,5-dienoic acid  (cytosol)
   Genes: 1590_._155_._peg_._2109
2. cis-2-Methyl-5-isopropylhexa-2,5-dienal dehydrogenase, EC 1.2.1.-
   H2O + NAD + cis-2-Methyl-5-isopropylhexa-2,5-dienal ⇌ NADH + 2 H+ + cis-2-Methyl-5-isopropylhexa-2,5-dienoic acid  (cytosol)
   Genes: 1590_._155_._peg_._2109

S-adenosyl-L-methionine cycle I
1. S-ribosylhomocysteine lyase, EC 4.4.1.21
   S-Ribosylhomocysteine → Homocysteine + 4-5-dihydroxy-2-3-pentanedione  (cytosol)
   Genes: 1590_._155_._peg_._1369

superpathway of purines degradation in plants
1. Guanosine aminohydrolase, EC 3.5.4.15
   H2O + H+ + Guanosine ⇌ NH3 + Xanthosine  (cytosol)
   Genes: 1590_._155_._peg_._2124

homospermidine biosynthesis
1. Spermidine:putrescine 4-aminobutyltransferase (propane-1,3-diamine-forming), EC 2.5.1.44, 2.5.1.45
   Putrescine + Spermidine ⇌ 1,3-Propanediamine + Homospermidine  (cytosol)
   Genes: 1590_._155_._peg_._2065

(aminomethyl)phosphonate degradation
1. diphosphate phosphohydrolase, EC 3.6.1.1
   H2O + PPi → 2 Phosphate + H+  (cytosol)
   Genes: 1590_._155_._peg_._2833

Tropane, piperidine and pyridine alkaloid biosynthesis
1. Putrescine:putrescine 4-aminobutyltransferase (ammonia-forming), EC 2.5.1.44
   2 Putrescine ⇌ NH3 + Homospermidine  (cytosol)
   Genes: 1590_._155_._peg_._2065

Ascorbate and aldarate metabolism
1. galactarate hydro-lyase (5-dehydro-4-deoxy-D-glucarate-forming), EC 4.2.1.42
   D-Mucic acid → H2O + 5-Dehydro-4-deoxy-D-glucarate  (cytosol)
   Genes: 1590_._155_._peg_._2271 or 1590_._155_._peg_._2275 or 1590_._155_._peg_._2284
2. rxn07493, EC 2.7.7.-, 2.7.7.69
   Phosphate + H+ + GDP-L-galactose ⇌ GDP + L-Galactose 1-phosphate  (cytosol)
   Genes: 1590_._155_._peg_._2863

2-deoxy-D-glucose 6-phosphate degradation
1. 2-deoxy-D-gluconate 3-dehydrogenase, EC 1.1.1.125
   NAD + 2-Deoxy-D-gluconate ⇌ NADH + H+ + 3-Dehydro-2-deoxy-D-gluconate  (cytosol)
   Genes: 1590_._155_._peg_._146

Inositol phosphate metabolism
1. 1D-myo-Inositol 1-phosphate phosphohydrolase, EC 3.1.3.25
   H2O + Inositol 1-phosphate → Phosphate + L-Inositol  (cytosol)
   Genes: 1590_._155_._peg_._3101
2. 1D-myo-Inositol 4-phosphate phosphohydrolase, EC 3.1.3.25
   H2O + Inositol 4-phosphate → Phosphate + L-Inositol  (cytosol)
   Genes: 1590_._155_._peg_._3101

pyruvate fermentation to opines
1. N-(D-1-carboxyethyl)-beta-alanine:NAD+ oxidoreductase (beta-alanine-forming), EC 1.5.1.26
   H2O + NAD + beta-Alanopine ⇌ NADH + Pyruvate + H+ + beta-Alanine  (cytosol)
   Genes: 1590_._155_._peg_._2859

L-proline biosynthesis II (from arginine)
1. L-Citrulline N5-carbamoyldihydrolase, EC 3.5.1.20
   H2O + 2 H+ + Citrulline ⇌ CO2 + NH3 + Ornithine  (cytosol)
   Genes: 1590_._155_._peg_._180 or 1590_._155_._peg_._2108 or 1590_._155_._peg_._368 or 1590_._155_._peg_._41

poly(ribitol phosphate) wall teichoic acid biosynthesis I (B. subtilis)
1. UDP-N-acetyl-D-mannosamine:N-acetyl-beta-D-glucosaminyldiphosphoundecaprenol beta-1,4-N-acetylmannosaminyltransferase, EC 2.4.1.187
   UDP-N-acetyl-D-mannosamine + Undecaprenyl diphospho N-acetyl-glucosamine ⇌ UDP + N-Acetyl-beta-D-mannosaminyl-1,4-N-acetyl-D- glucosaminyldiphosphoundecaprenol  (cytosol)
   Genes: 1590_._155_._peg_._1231

fructan biosynthesis
1. sucrose:sucrose 1'-beta-D-fructosyltransferase, EC 2.4.1.99
   2 Sucrose ⇌ D-Glucose + 1F-beta-D-Fructosylsucrose  (cytosol)
   Genes: 1590_._155_._peg_._1232 or 1590_._155_._peg_._1951

glycerol degradation I
1. glycerol transport in/out via diffusion reversible
   Glycerol [cytosol] ⇌ Glycerol [extracellular]
   Genes: 1590_._155_._peg_._2259 or 1590_._155_._peg_._403 or 1590_._155_._peg_._456 or 1590_._155_._peg_._635 or 1590_._155_._peg_._90

citrate lyase activation
1. ATP:3'-dephospho-CoA 5-triphosphoribosyltransferase, EC 2.4.2.52, 2.7.8.25
   ATP + Dephospho-CoA ⇌ Adenine + 2'-(5''-triphosphoribosyl)-3'-dephospho-CoA  (cytosol)
   Genes: 1590_._155_._peg_._1789

Clavulanic acid biosynthesis
1. rxn03762, EC 2.5.1.66
   L-Arginine + Glyceraldehyde3-phosphate ⇌ Phosphate + H+ + L-N2-(2-Carboxyethyl)arginine  (cytosol)
   Genes: 1590_._155_._peg_._1801 or 1590_._155_._peg_._736

Synthesis and degradation of ketone bodies
1. acetyl-CoA:acetoacetyl-CoA C-acetyltransferase (thioester-hydrolysing, carboxymethyl-forming), EC 2.3.3.10, 4.1.3.5
   H2O + Acetyl-CoA + Acetoacetyl-CoA → CoA + H+ + HMG-CoA  (cytosol)
   Genes: 1590_._155_._peg_._3029

Arachidonic acid metabolism
1. Glutathione: 15-HPETE oxidoreductase, EC 1.11.1.9
   2 GSH + 15(S)-HPETE ⇌ H2O + Oxidized glutathione + 15(S)-HETE  (cytosol)
   Genes: 1590_._155_._peg_._502
2. Glutathione: 5-HPETE oxidoreductase, EC 1.11.1.9
   2 GSH + 5(S)-HPETE ⇌ H2O + Oxidized glutathione + 5-HETE  (cytosol)
   Genes: 1590_._155_._peg_._502

Ether lipid metabolism
1. rxn07261, EC 2.7.8.1
   CMP + 2 H+ + Plasmenylethanolamine ⇌ CDPethanolamine + 1-Alkenyl-2-acylglycerol  (cytosol)
   Genes: 1590_._155_._peg_._3145
2. CDPethanolamine:1-alkyl-2-acylglycerol ethanolaminephosphotransferase, EC 2.7.8.1
   CDPethanolamine + 1-Alkyl-2-acylglycerol ⇌ CMP + 2 H+ + 1-Alkyl-2-acylglycerophosphoethanolamine  (cytosol)
   Genes: 1590_._155_._peg_._3145

Lipoic acid metabolism
1. ATP:lipoate adenylyltransferase, EC 2.7.7.63
   ATP + Lipoate ⇌ PPi + Lipoyl-AMP  (cytosol)
   Genes: 1590_._155_._peg_._1986 or 1590_._155_._peg_._2058

succinoglycan biosynthesis
1. UDP galactose:undecaprenyl-phosphate galactose phosphotransferase, EC 2.7.8.6
   UDP-galactose + Undecaprenylphosphate ⇌ UMP + alpha-D-Galactosyl-diphosphoundecaprenol  (cytosol)
   Genes: 1590_._155_._peg_._2280 or 1590_._155_._peg_._2325 or 1590_._155_._peg_._3065

Polycyclic aromatic hydrocarbon degradation
1. rxn03921, EC 1.2.1.-
   H2O + NAD + 1-Hydroxy-2-naphthaldehyde ⇌ NADH + 2 H+ + 1-Hydroxy-2-naphthoate  (cytosol)
   Genes: 1590_._155_._peg_._2109
2. 2-formylbenzoate:NAD+ oxidoreductase, EC 1.2.1.78
   H2O + NAD + o-Formylbenzoic acid ⇌ NADH + 2 H+ + Phthalate  (cytosol)
   Genes: 1590_._155_._peg_._2109

Chloroalkane and chloroalkene degradation
1. trans-3-Chloro-2-propene-1-ol:NAD+ oxidoreductase, EC 1.1.1.1
   NAD + trans-3-Chloro-2-propene-1-ol ⇌ NADH + H+ + 3-Chloroallyl aldehyde  (cytosol)
   Genes: 1590_._155_._peg_._1003 or 1590_._155_._peg_._1163 or 1590_._155_._peg_._2675 or 1590_._155_._peg_._291 or 1590_._155_._peg_._592
2. cis-3-Chloro-2-propene-1-ol:NAD+ oxidoreductase, EC 1.1.1.1
   NAD + cis-3-Chloro-2-propene-1-ol ⇌ NADH + H+ + cis-3-Chloroallyl aldehyde  (cytosol)
   Genes: 1590_._155_._peg_._1003 or 1590_._155_._peg_._1163 or 1590_._155_._peg_._2675 or 1590_._155_._peg_._291 or 1590_._155_._peg_._592

Flavone and flavonol biosynthesis
1. S-Adenosyl-L-methionine:5,7,4'-trihydroxyflavone 4'-O-methyltransferase, EC 2.1.1.75
   S-Adenosyl-L-methionine + Apigenin ⇌ S-Adenosyl-homocysteine + H+ + Acacetin  (cytosol)
   Genes: 1590_._155_._peg_._2707 or 1590_._155_._peg_._897

Butanoate metabolism
1. (R)-Acetoin racemase, EC 5.1.2.4
   ACTN ⇌ (S)-Acetoin  (cytosol)
   Genes: 1590_._155_._peg_._2638

rubber biosynthesis
1. Farnesyl diphosphate:Isopentenyl diphosphate farnesyl cistransferase, EC 2.5.1.-
   Isopentenyldiphosphate + Farnesyldiphosphate → PPi + H+ + trans,trans,cis-Geranylgeranyl diphosphate  (cytosol)
   Genes: 1590_._155_._peg_._3015

Nitrogen metabolism
1. nitrite:NADP+ oxidoreductase, EC 1.7.1.2, 1.7.1.3
   H2O + NADP + Nitrite ⇌ NADPH + H+ + Nitrate  (cytosol)
   Genes: 1590_._155_._peg_._813

sophoraflavanone G biosynthesis
1. dimethylallyl-diphosphate:leachianone-G 2''-dimethylallyltransferase, EC 2.5.1.71
   DMAPP + Leachianone G ⇌ PPi + H+ + Sophoraflavanone G  (cytosol)
   Genes: 1590_._155_._peg_._2598

galactitol degradation
1. galactitol-1-phosphate:NAD+ oxidoreductase, EC 1.1.1.251
   NAD + Galactitol 1-phosphate ⇌ NADH + L-Tagatose 6-phosphate  (cytosol)
   Genes: 1590_._155_._peg_._189

glycerol degradation V
1. Phosphoenolpyruvate:glycerone phosphotransferase, EC 2.7.1.121
   Phosphoenolpyruvate + Glycerone ⇌ Pyruvate + Glycerone-phosphate  (cytosol)
   Genes: 1590_._155_._peg_._455 or 1590_._155_._peg_._455 or 1590_._155_._peg_._454 or (1590_._155_._peg_._452 or 1590_._155_._peg_._453)

Fatty Acid Degradation
1. primary_alcohol:NAD+ oxidoreductase, EC 1.1.1.1, 1.1.1.71
   NAD + 1-Alcohol ⇌ NADH + H+ + RCHO  (cytosol)
   Genes: 1590_._155_._peg_._1003 or 1590_._155_._peg_._1163 or 1590_._155_._peg_._2675 or 1590_._155_._peg_._291 or 1590_._155_._peg_._592
2. Acetyl-CoA:acetyl-CoA C-acetyltransferase, EC 2.3.1.9
   2 Acetyl-CoA → CoA + Acetoacetyl-CoA  (cytosol)

heterolactic fermentation
1. rxn11040, EC 1.1.1.343, 1.1.1.44
   NAD + 6-Phospho-D-gluconate ⇌ NADH + CO2 + D-Ribulose5-phosphate  (cytosol)
   Genes: 1590_._155_._peg_._2344 or 1590_._155_._peg_._2563

ATP biosynthesis
1. F(1)-ATPase, EC 3.6.3.14, 7.1.2.2
   ADP [cytosol] + Phosphate [cytosol] + 4 H+ [extracellular] ⇌ H2O [cytosol] + ATP [cytosol] + 3 H+ [cytosol]
   Genes: 1590_._155_._peg_._1797 and 1590_._155_._peg_._1798 and 1590_._155_._peg_._1799 and 1590_._155_._peg_._1800

D-Alanine metabolism
1. alanine racemase, EC 5.1.1.1
   L-Alanine ⇌ D-Alanine  (cytosol)
   Genes: 1590_._155_._peg_._748 or 1590_._155_._peg_._2548
2. D-AlanineD-Alanine ligase (ADP-forming), EC 6.3.2.4
   ATP + 2 D-Alanine → ADP + Phosphate + H+ + Ala-Ala  (cytosol)

Citrate cycle (TCA cycle)
1. (S)-malate hydro-lyase (fumarate-forming), EC 4.2.1.2
   L-Malate ⇌ H2O + Fumarate  (cytosol)
   Genes: 1590_._155_._peg_._1664

Lipopolysaccharide biosynthesis
1. CTP:3-deoxy-D-manno-octulosonate cytidylyltransferase, EC 2.7.7.38
   CTP + KDO → PPi + H+ + CMP-KDO  (cytosol)
   Genes: 1590_._155_._peg_._3014

superpathway of methylglyoxal degradation
1. D-lactate dehydrogenase, EC 1.1.-.-, 1.1.2.4, 1.1.5.-
   D-Lactate + Ubiquinone-8 → Pyruvate + Ubiquinol-8  (cytosol)
   Genes: 1590_._155_._peg_._1457 or 1590_._155_._peg_._3021

aerobic respiration I (cytochrome c)
1. dihydronicotinamide adenine dinucleotide-coenzyme Q reductase, EC 1.6.5.2, 1.6.5.3, 1.6.5.9
   NADH + H+ + Ubiquinone-8 → NAD + Ubiquinol-8  (cytosol)
   Genes: 1590_._155_._peg_._575

dibenzothiophene desulfurization
1. 2'-hydroxybiphenyl-2-sulfinate sulfohydrolase, EC 3.13.1.3
   H2O + 2'-Hydroxybiphenyl-2-sulfinate ⇌ Sulfite + 2-Biphenylol  (cytosol)
   Genes: 1590_._155_._peg_._459 or 1590_._155_._peg_._474 or 1590_._155_._peg_._477

lactose degradation II
1. 3-Ketolactose galactohydrolase, EC 3.2.1.23
   H2O + 3-Ketolactose ⇌ beta-D-Glucose + 3-Keto-beta-D-galactose  (cytosol)
   Genes: 1590_._155_._peg_._117

Carotenoid biosynthesis
1. violaxanthin-neoxanthin isomerase (epoxide-opening), EC 5.3.99.9
   Violaxanthin ⇌ Neoxanthin  (cytosol)
   Genes: 1590_._155_._peg_._1256 or 1590_._155_._peg_._901
2. violaxanthin-neoxanthin isomerase (epoxide-opening), EC 5.3.99.9
   9'-cis-Neoxanthin ⇌ 9-cis-Violaxanthin  (cytosol)
   Genes: 1590_._155_._peg_._1256 or 1590_._155_._peg_._901

Cyanoamino acid metabolism
1. (Z)-phenylacetaldehyde-oxime hydro-lyase, EC 4.99.1.7
   (Z)-Phenylacetaldehyde oxime ⇌ H2O + Benzyl cyanide  (cytosol)
   Genes: 1590_._155_._peg_._748

ophiobolin F biosynthesis
1. geranylgeranyl-diphosphate:isopentenyl-diphosphate transtransferase, EC 2.5.1.81
   Isopentenyldiphosphate + Geranylgeranyl diphosphate → PPi + H+ + pendp  (cytosol)
   Genes: 1590_._155_._peg_._1619 or 1590_._155_._peg_._1620

Metabolism of xenobiotics by cytochrome P450
1. Trichloroethanol:NAD+ oxidoreductase, EC 1.1.1.1
   NADH + H+ + Chloral hydrate ⇌ H2O + NAD + Trichloroethanol  (cytosol)
   Genes: 1590_._155_._peg_._1003 or 1590_._155_._peg_._1163 or 1590_._155_._peg_._2675 or 1590_._155_._peg_._291 or 1590_._155_._peg_._592

Glycosphingolipid biosynthesis - ganglio series
1. CMP-N-acetylneuraminate:alpha-N-acetylneuraminyl-2,3-beta-D-galactoside alpha-2,8-N-acetylneuraminyltransferase, EC 2.4.99.8
   CMP-N-acetylneuraminate + GM3 ⇌ CMP + H+ + GD3  (cytosol)
   Genes: 1590_._155_._peg_._2620
2. D-Galactosyl-N-acetyl-D-galactosaminyl-(N-acetylneuraminyl)-D- galactosyl-D-glucosylceramide galactohydrolase, EC 3.2.1.23
   H2O + GM1 ⇌ Galactose + GM2  (cytosol)
   Genes: 1590_._155_._peg_._117

Benzoate degradation
1. 4-Carboxymuconolactone carboxy-lyase, EC 4.1.1.44
   H+ + 4-Carboxymuconolactone → CO2 + 3-oxoadipate-enol-lactone  (cytosol)
   Genes: 1590_._155_._peg_._1181
2. 4-hydroxybenzoate,NADPH:oxygen oxidoreductase (1-hydroxylating, decarboxylating), EC 1.14.13.64
   H2O + NADP + CO2 + Quinol → NADPH + O2 + 2 H+ + 4-Hydroxybenzoate  (cytosol)

L-methionine salvage from L-homocysteine
1. S-methylmethionine homocysteine transmethylase, EC 2.1.1.10
   Homocysteine + S-Methyl-L-methionine ⇌ 2 L-Methionine + H+  (cytosol)
   Genes: 1590_._155_._peg_._2381

Zeatin biosynthesis
1. 2-Isopentenyl-diphosphate:ATP delta2-isopentenyltransferase, EC 2.5.1.-, 2.5.1.112
   ATP + DMAPP ⇌ PPi + H+ + Isopentenyl-ATP  (cytosol)
   Genes: 1590_._155_._peg_._792
2. 2-Isopentenyl-diphosphate:ADP delta2-isopentenyltransferase, EC 2.5.1.-, 2.5.1.112
   ADP + DMAPP ⇌ PPi + H+ + Isopentenyl-ADP  (cytosol)
   Genes: 1590_._155_._peg_._792

L-lysine biosynthesis V
1. rxn04658, EC 1.2.1.-
   NADPH + H+ + N2-Acetyl-L-aminoadipyl-delta-phosphate → NADP + Phosphate + N2-Acetyl-L-aminoadipate semialdehyde  (cytosol)
   Genes: 1590_._155_._peg_._2109

Sesquiterpenoid and triterpenoid biosynthesis
1. (2E,6E)-farnesyl-diphosphate lyase [(3E,6E)-alpha-farnesene-forming], EC 4.2.3.46
   Farnesyldiphosphate ⇌ PPi + H+ + alpha-Farnesene  (cytosol)
   Genes: 1590_._155_._peg_._3001

Drug metabolism - other enzymes
1. 5-fluorouridine monophosphate:diphosphate phospho-alpha-D-ribosyl-transferase, EC 2.4.2.10
   PRPP + 5-FU ⇌ PPi + 5-Fluorouridine monophosphate  (cytosol)
   Genes: 1590_._155_._peg_._1995
2. 5'-deoxy-5-fluorocytidine aminohydrolase, EC 3.5.4.5
   H2O + H+ + 5'-Deoxy-5-fluorocytidine ⇌ NH3 + Doxifluridine  (cytosol)
   Genes: 1590_._155_._peg_._2617

Styrene degradation
1. AMID5, EC 3.5.1.4
   H2O + Acrylamide → NH3 + Acrylate  (cytosol)
   Genes: 1590_._155_._peg_._681

C5-Branched dibasic acid metabolism
1. methyloxaloacetate carboxy-lyase (2-oxobutanoate-forming), EC 4.1.1.3
   CO2 + 2-Oxobutyrate ⇌ H+ + Methyloxaloacetate  (cytosol)
   Genes: 1590_._155_._peg_._2741

Tyrosine metabolism
1. 4-Hydroxyphenylpyruvate:oxygen oxidoreductase (decarboxylating), EC 1.2.3.13
   O2 + 2 p-hydroxyphenylpyruvate ⇌ 2 CO2 + 2 4-Hydroxyphenylacetate  (cytosol)
   Genes: 1590_._155_._peg_._1437 or 1590_._155_._peg_._1439 or 1590_._155_._peg_._2069 or 1590_._155_._peg_._217 or 1590_._155_._peg_._219
2. 3,4-Dihydroxyphenylethyleneglycol:NAD+ oxidoreductase, EC 1.1.1.1
   NAD + 3,4-Dihydroxyphenylethyleneglycol ⇌ NADH + H+ + 3,4-Dihydroxymandelaldehyde  (cytosol)
   Genes: 1590_._155_._peg_._1003 or 1590_._155_._peg_._1163 or 1590_._155_._peg_._2675 or 1590_._155_._peg_._291 or 1590_._155_._peg_._592

sedoheptulose bisphosphate bypass
1. ATP:Sedoheptulose 7-phosphate 1-phosphotransferase, EC 2.7.1.11
   ATP + Sedoheptulose7-phosphate ⇌ ADP + H+ + Sedoheptulose 1,7-bisphosphate  (cytosol)
   Genes: 1590_._155_._peg_._2884 or (1590_._155_._peg_._1579 or 1590_._155_._peg_._2404)

pentose phosphate pathway (oxidative branch) I
1. D-glucose-6-phosphate:NADP+ 1-oxidoreductase, EC 1.1.1.363, 1.1.1.49
   NADP + D-glucose-6-phosphate ⇌ NADPH + H+ + 6-phospho-D-glucono-1-5-lactone  (cytosol)
   Genes: 1590_._155_._peg_._2029

superpathway of pentose and pentitol degradation
1. D-Arabinonate hydro-lyase, EC 4.2.1.5
   D-Arabinonate ⇌ H2O + 2-Dehydro-3-deoxy-D-xylonate  (cytosol)
   Genes: 1590_._155_._peg_._431

L-leucine degradation I
1. 4-methyl-2-oxopentanoate:NAD+ oxidoreductase (CoA-mehtylpropanoylating), EC 1.2.1.25
   NAD + CoA + 4MOP → NADH + CO2 + Isovaleryl-CoA  (cytosol)

enterobacterial common antigen biosynthesis
1. UDP-N-acetyl-D-glucosamine:undecaprenyl-phosphate N-acetyl-D-glucosamine phosphotransferase, EC 2.7.8.33
   UDP-N-acetylglucosamine + Undecaprenylphosphate → UMP + Undecaprenyl diphospho N-acetyl-glucosamine  (cytosol)

L-isoleucine degradation I
1. (S)-3-methyl-2-oxopentanoate:NAD+ 2-oxidoreductase (CoA-methylbutanoylating), EC 1.2.1.-, 1.2.1.25
   NAD + CoA + 3MOP → NADH + CO2 + 2-Methylbutyryl-CoA  (cytosol)

superpathway of ergosterol biosynthesis I
1. Squalene synthase, EC 2.5.1.21
   NADP + 2 PPi + H+ + Supraene → NADPH + 2 Farnesyldiphosphate  (cytosol)